One subsystem of Achromobacter xylosoxidans GCA_001457475.1 (cristalzucsd/Achromobacter_xylosoxidans), a genome-scale metabolic model of Achromobacter xylosoxidans: 8 reactions and 12 genes.
The model file names no subsystems; reactions are grouped by the subsystem or pathway that their identifiers have in BiGG, VMH, KEGG or MetaCyc, so a group may be only a fragment of its pathway.

1. Inorganic triphosphatase, EC 3.6.1.25
   Inorganic triphosphate + H2O => H+ + Phosphate + Diphosphate  (cytoplasm)
   Genes: G_CKI03251__46__1 or G_CKH36283__46__1

2. Inorganic diphosphatase, EC 3.6.1.1
   Diphosphate + H2O => H+ + 2 Phosphate  (cytoplasm)
   Genes: G_CKH11909__46__1

3. Isocitrate lyase, EC 4.1.3.1
   Isocitrate => Glyoxylate + Succinate  (cytoplasm)
   Genes: G_CKH98324__46__1

4. Malate synthase, EC 2.3.3.9
   Acetyl-CoA + Glyoxylate + H2O => H+ + L-Malate + CoA  (cytoplasm)
   Genes: G_CKI25008__46__1

5. Malic enzyme (NAD), EC 1.1.1.38, 1.1.1.39
   NAD+ + L-Malate => Pyruvate + NADH + CO2  (cytoplasm)
   Genes: G_CKH06240__46__1 or G_CKH46027__46__1

6. Malic enzyme (NADP), EC 1.1.1.40
   L-Malate + NADP+ => NADPH + Pyruvate + CO2  (cytoplasm)
   Genes: G_CKH06480__46__1 or G_CKI06855__46__1 or G_CKI10115__46__1

7. Phosphoenolpyruvate carboxykinase, EC 4.1.1.49
   ATP + Oxaloacetate => Phosphoenolpyruvate + ADP + CO2  (cytoplasm)
   Genes: G_CKH23156__46__1

8. Phosphoenolpyruvate carboxylase, EC 4.1.1.31
   Phosphoenolpyruvate + H2O + CO2 => H+ + Phosphate + Oxaloacetate  (cytoplasm)
   Genes: G_CKI18667__46__1

Genes: G_CKH23156__46__1, G_CKH06240__46__1, G_CKH46027__46__1, G_CKI18667__46__1, G_CKI25008__46__1, G_CKH06480__46__1, G_CKI06855__46__1, G_CKI10115__46__1, G_CKI03251__46__1, G_CKH36283__46__1, G_CKH11909__46__1, G_CKH98324__46__1

Subsystem: Anaplerotic Reactions